beta-Alanine metabolism in Francisella tularensis subsp. tularensis (strain NE061598)
Subsystem of Path2Models BMID000000142443, a genome-scale metabolic model of Francisella tularensis subsp. tularensis (strain NE061598). It holds 3 reactions and 4 genes.
The model assigns no subsystems; reactions are grouped by the KEGG pathway of their KEGG reaction, so a group may be only a fragment of its pathway. Arrows are two-way because the pipeline did not curate directions.

- H(+) + 5'-S-methyl-5'-thioadenosine + spermine(4+) <-> spermidine(3+) + S-adenosylmethioninaminium in the intracellular. S-adenosylmethioninamine:spermidine 3-aminopropyltransferase (EC 2.5.1.16, 2.5.1.22), encoded by NE061598_02405. KEGG R02869.
- H(+) + diphosphate(3-) + AMP + (R)-pantothenate <-> beta-alanine zwitterion + ATP + (R)-pantoate in the intracellular. (R)-Pantoate:beta-alanine ligase (AMP-forming) (EC 6.3.2.1), encoded by NE061598_07715. KEGG R02473.
- H(+) + L-aspartate(1-) <-> CO(2) + beta-alanine zwitterion in the intracellular. L-aspartate 1-carboxy-lyase (beta-alanine-forming) (EC 4.1.1.11, 4.1.1.15), encoded by NE061598_10020 or NE061598_07720. KEGG R00489.

Genes: NE061598_02405, NE061598_07715, NE061598_10020, NE061598_07720